# Cardiolipin Biosynthesis CL(18:1(11Z)/18:0/22:5(7Z,10Z,13Z,16Z,19Z)/18:1(9Z)) (SMP0028532, PW029409)

Organism: Homo sapiens
Category: Metabolite Pathway / Metabolic

## Description
Cardiolipin (CL) is an important component of the inner mitochondrial membrane where it constitutes about 20% of the total lipid composition. It is essential for the optimal function of numerous enzymes that are involved in mitochondrial energy metabolism. (Wikipedia) Cardiolipin biosynthesis occurs mainly in the mitochondria, but there also exists an alternative synthesis route for CDP-diacylglycerol that takes place in the endoplasmic reticulum. This second route may supplement this pathway. All membrane-localized enzymes are coloured dark green in the image. First, dihydroxyacetone phosphate (or glycerone phosphate) from glycolysis is used by the cytosolic enzyme glycerol-3-phosphate dehydrogenase [NAD(+)] to synthesize sn-glycerol 3-phosphate. Second, the mitochondrial outer membrane enzyme glycerol-3-phosphate acyltransferase esterifies an acyl-group to the sn-1 position of sn-glycerol 3-phosphate to form 1-acyl-sn-glycerol 3-phosphate (lysophosphatidic acid or LPA). Third, the enzyme 1-acyl-sn-glycerol-3-phosphate acyltransferase converts LPA into phosphatidic acid (PA or 1,2-diacyl-sn-glycerol 3-phosphate) by esterifying an acyl-group to the sn-2 position of the glycerol backbone. PA is then transferred to the inner mitochondrial membrane to continue cardiolipin synthesis. Fourth, magnesium-dependent phosphatidate cytidylyltransferase catalyzes the conversion of PA into CDP-diacylglycerol. Fifth, CDP-diacylglycerol--glycerol-3-phosphate 3-phosphatidyltransferase synthesizes phosphatidylglycerophosphate (PGP). Sixth, phosphatidylglycerophosphatase and protein-tyrosine phosphatase dephosphorylates PGP to form phosphatidylglycerol (PG). Last, cardiolipin synthase catalyzes the synthesis of cardiolipin by transferring a phosphatidyl group from a second CDP-diacylglycerol to PG. It requires a divalent metal cation cofactor.

## Reactions
1. NADH + Dihydroxyacetone phosphate + Hydrogen Ion => NAD + Glycerol 3-phosphate; enzyme: Glycerol-3-phosphate dehydrogenase [NAD(+)], cytoplasmic (GPD1)
2. Glycerol 3-phosphate + cis-Vaccenoyl-CoA => Coenzyme A + LPA(18:1(11Z)/0:0); enzyme: Glycerol-3-phosphate acyltransferase 1, mitochondrial (GPAM)
3. Stearoyl-CoA + LPA(18:1(11Z)/0:0) => Coenzyme A + PA(18:1(11Z)/18:0); enzyme: 1-acyl-sn-glycerol-3-phosphate acyltransferase epsilon (AGPAT5)
4. Cytidine triphosphate + PA(18:1(11Z)/18:0) => CDP-DG(18:1(11Z)/18:0) + Pyrophosphate; enzyme: Phosphatidate cytidylyltransferase 2 (CDS2); EC 2.7.7.41
5. CDP-DG(18:1(11Z)/18:0) + Glycerol 3-phosphate => Cytidine monophosphate + PGP(18:1(11Z)/18:0); enzyme: CDP-diacylglycerol--glycerol-3-phosphate 3-phosphatidyltransferase, mitochondrial (PGS1); EC 2.7.8.5
6. Water + PGP(18:1(11Z)/18:0) => Phosphate + PG(18:1(11Z)/18:0); enzyme: Phosphatidylglycerophosphatase and protein-tyrosine phosphatase 1 (PTPMT1)
7. CDP-DG(22:5(7Z,10Z,13Z,16Z,19Z)/18:1(9Z)) + PG(18:1(11Z)/18:0) => Cytidine monophosphate + CL(18:1(11Z)/18:0/22:5(7Z,10Z,13Z,16Z,19Z)/18:1(9Z)); enzyme: Cardiolipin synthase (CRLS1)

## Linked pathways
Glycolysis via Dihydroxyacetone phosphate

## Proteins
Phosphatidate cytidylyltransferase 2 (CDS2, O95674); Cardiolipin synthase (CRLS1, Q9UJA2); CDP-diacylglycerol--glycerol-3-phosphate 3-phosphatidyltransferase, mitochondrial (PGS1, Q32NB8); Glycerol-3-phosphate acyltransferase 1, mitochondrial (GPAM, Q9HCL2); Glycerol-3-phosphate dehydrogenase [NAD(+)], cytoplasmic (GPD1, P21695); Phosphatidylglycerophosphatase and protein-tyrosine phosphatase 1 (PTPMT1, Q8WUK0); 1-acyl-sn-glycerol-3-phosphate acyltransferase epsilon (AGPAT5, Q9NUQ2)

## Metabolites
CDP-DG(18:1(11Z)/18:0); CDP-DG(22:5(7Z,10Z,13Z,16Z,19Z)/18:1(9Z)); CL(18:1(11Z)/18:0/22:5(7Z,10Z,13Z,16Z,19Z)/18:1(9Z)); Coenzyme A; Cytidine monophosphate; Cytidine triphosphate; Dihydroxyacetone phosphate; Glycerol 3-phosphate; Hydrogen Ion; LPA(18:1(11Z)/0:0); NAD; NADH; PA(18:1(11Z)/18:0); PG(18:1(11Z)/18:0); PGP(18:1(11Z)/18:0); Phosphate; Pyrophosphate; Stearoyl-CoA; Water; cis-Vaccenoyl-CoA

## References
PMID 16678169, PMID 21173190, PMID 22409430, PMID 18238778, PMID 16460752, PMID 24549054, PMID 7772607, PMID 14702039, PMID 17974005